CMP phosphorylation in an organism or community that the file does not name
Subsystem of Fischerella-sp-NIES-3754 (paromita98/RECONSTRUCTION-OF-GENOME-SCALE-METABOLIC-MODEL), a genome-scale metabolic model of an organism or community that the file does not name. It holds 14 reactions and 3 genes.

1. ATP:2'-deoxy-5-hydroxymethylcytidine-5'-diphosphate phosphotransferase, EC 2.7.4.6
   ATP + 2'-Deoxy-5-hydroxymethylcytidine-5'-diphosphate <=> ADP + 2'-Deoxy-5-hydroxymethylcytidine-5'-triphosphate  (cytosol)
   Genes: NZ_AP017305_1_3959331_3959777

2. ATP:UDP phosphotransferase, EC 2.7.4.6
   ATP + UDP <=> ADP + UTP  (cytosol)
   Genes: NZ_AP017305_1_3959331_3959777

3. ATP:GDP phosphotransferase, EC 2.7.4.6
   ATP + GDP <=> ADP + GTP  (cytosol)
   Genes: NZ_AP017305_1_3959331_3959777

4. ATP:nucleoside-diphosphate phosphotransferase, EC 2.7.4.6
   ATP + NDP <=> ADP + NTP  (cytosol)
   Genes: NZ_AP017305_1_3959331_3959777

5. ATP:CMP phosphotransferase, EC 2.7.4.14, 2.7.4.25
   H+ + ATP + CMP => ADP + CDP  (cytosol)
   Genes: NZ_AP017305_1_4571761_4570160 or NZ_AP017305_1_4690296_4690997

6. ATP:CDP phosphotransferase, EC 2.7.4.6
   ATP + CDP <=> ADP + CTP  (cytosol)
   Genes: NZ_AP017305_1_3959331_3959777

7. ATP:IDP phosphotransferase, EC 2.7.4.6
   ATP + IDP <=> ADP + ITP  (cytosol)
   Genes: NZ_AP017305_1_3959331_3959777

8. ATP:dADP phosphotransferase, EC 2.7.4.6
   ATP + dADP <=> ADP + dATP  (cytosol)
   Genes: NZ_AP017305_1_3959331_3959777

9. ATP:dCMP phosphotransferase, EC 2.7.4.14, 2.7.4.25
   H+ + ATP + dCMP <=> ADP + dCDP  (cytosol)
   Genes: NZ_AP017305_1_4571761_4570160 or NZ_AP017305_1_4690296_4690997

10. ATP:dCDP phosphotransferase, EC 2.7.4.6
   ATP + dCDP <=> ADP + dCTP  (cytosol)
   Genes: NZ_AP017305_1_3959331_3959777

11. ATP:dGDP phosphotransferase, EC 2.7.4.6
   ATP + dGDP <=> ADP + dGTP  (cytosol)
   Genes: NZ_AP017305_1_3959331_3959777

12. ATP:dTDP phosphotransferase, EC 2.7.4.6
   ATP + dTDP <=> ADP + TTP  (cytosol)
   Genes: NZ_AP017305_1_3959331_3959777

13. ATP:dUDP phosphotransferase, EC 2.7.4.6
   ATP + dUDP <=> ADP + dUTP  (cytosol)
   Genes: NZ_AP017305_1_3959331_3959777

14. ATP:dIDP phosphotransferase, EC 2.7.4.6
   ATP + dIDP <=> ADP + dITP  (cytosol)
   Genes: NZ_AP017305_1_3959331_3959777

Genes: NZ_AP017305_1_3959331_3959777, NZ_AP017305_1_4571761_4570160, NZ_AP017305_1_4690296_4690997